2702.445 (emmamglass/bacterialvaginosis_interactions): Lysine biosynthesis
Organism: Gardnerella vaginalis
3 reactions and 5 genes.
The model file names no subsystems; reactions are grouped by the subsystem or pathway that their identifiers have in BiGG, VMH, KEGG or MetaCyc, so a group may be only a fragment of its pathway.
Gene identifiers with a prefix, such as sgo:SGO_0459, appear to be sequence matches in KEGG and can belong to other species.

1. N-Succinyl-LL-2,6-diaminoheptanedioate amidohydrolase, EC 3.5.1.18
   N-Succinyl-L-2,6-diaminopimelate + H2O <-> Succinate + LL-2,6-Diaminopimelate  (cytosol)
   Genes: sgo:SGO_0459

2. Udp-N-Acetylmuramoyl-L-Alanyl-D-Glutamate:(L)-Meso-2,6-Diaminoheptanedioate Gamma-Ligase (Adp-Forming), EC 6.3.2.13
   meso-2,6-Diaminopimelate + ATP + UDP-N-acetylmuramoyl-L-alanyl-D-glutamate -> UDP-N-acetylmuramoyl-L-alanyl-D-gamma-glutamyl-meso-2-6-diaminopimelate + ADP + Phosphate + H+  (cytosol)
   Genes: blo:BL1356 or pacd:EGX94_09825

3. UDP-N-acetylmuramoyl-L-alanyl-D-glutamyl-meso-2,6-diaminopimeloyl-D-alanyl-D-alanine synthetase, EC 6.3.2.10, 6.3.2.15
   Ala-Ala + UDP-N-acetylmuramoyl-L-alanyl-D-gamma-glutamyl-meso-2-6-diaminopimelate + ATP <-> UDP-N-acetylmuramoyl-L-alanyl-D-glutamyl-6-carboxy-L-lysyl-D-alanyl- D-alanine + ADP + Phosphate + H+  (cytosol)
   Genes: slac:SKTS_14590 or gvh:HMPREF9231_1087